Transport, extracellular in Brachyspira pilosicoli B2904 (part 2 of 2)
Subsystem of AGORA 1.03 Brachyspira pilosicoli B2904, a genome-scale metabolic model of Brachyspira pilosicoli B2904. It holds 144 reactions and 104 genes.

66. Glycyl-L-methionine transport via ABC system
   ATP [cytosol] + Glycyl-L-methionine [extracellular space] + Water [cytosol] => ADP [cytosol] + Glycyl-L-methionine [cytosol] + proton [cytosol] + hydrogenphosphate [cytosol]
   Genes: (g.24488.CDS.1700 or g.24488.CDS.1843) or g.24488.CDS.1086 or (g.24488.CDS.1969 or g.24488.CDS.1574) or (g.24488.CDS.236 or g.24488.CDS.389 or g.24488.CDS.1649 or g.24488.CDS.1310 or g.24488.CDS.2058 or g.24488.CDS.975 or g.24488.CDS.930 or g.24488.CDS.1184 or g.24488.CDS.2085 or g.24488.CDS.2644 or g.24488.CDS.301 or g.24488.CDS.2261 or g.24488.CDS.676 or g.24488.CDS.2443)

67. Glycyl-L-phenylalanine transport via ABC system
   ATP [cytosol] + Glycylphenylalanine [extracellular space] + Water [cytosol] => ADP [cytosol] + Glycylphenylalanine [cytosol] + proton [cytosol] + hydrogenphosphate [cytosol]
   Genes: (g.24488.CDS.1843 or g.24488.CDS.1700) or g.24488.CDS.1086 or (g.24488.CDS.1574 or g.24488.CDS.1969) or (g.24488.CDS.2443 or g.24488.CDS.676 or g.24488.CDS.2261 or g.24488.CDS.301 or g.24488.CDS.2644 or g.24488.CDS.930 or g.24488.CDS.2085 or g.24488.CDS.1184 or g.24488.CDS.975 or g.24488.CDS.2058 or g.24488.CDS.1310 or g.24488.CDS.1649 or g.24488.CDS.236 or g.24488.CDS.389)

68. Glycyl-L-proline transport via ABC system
   ATP [cytosol] + Glycylproline [extracellular space] + Water [cytosol] => ADP [cytosol] + Glycylproline [cytosol] + proton [cytosol] + hydrogenphosphate [cytosol]
   Genes: (g.24488.CDS.1700 or g.24488.CDS.1843) or g.24488.CDS.1086 or (g.24488.CDS.1574 or g.24488.CDS.1969) or (g.24488.CDS.1310 or g.24488.CDS.2058 or g.24488.CDS.1649 or g.24488.CDS.236 or g.24488.CDS.389 or g.24488.CDS.2443 or g.24488.CDS.676 or g.24488.CDS.301 or g.24488.CDS.2261 or g.24488.CDS.930 or g.24488.CDS.2085 or g.24488.CDS.1184 or g.24488.CDS.2644 or g.24488.CDS.975)

69. Glycyl-L-tyrosine transport via ABC system
   ATP [cytosol] + Glycyl-L-tyrosine [extracellular space] + Water [cytosol] => ADP [cytosol] + Glycyl-L-tyrosine [cytosol] + proton [cytosol] + hydrogenphosphate [cytosol]
   Genes: (g.24488.CDS.1700 or g.24488.CDS.1843) or g.24488.CDS.1086 or (g.24488.CDS.1969 or g.24488.CDS.1574) or (g.24488.CDS.301 or g.24488.CDS.2261 or g.24488.CDS.2443 or g.24488.CDS.676 or g.24488.CDS.975 or g.24488.CDS.1184 or g.24488.CDS.930 or g.24488.CDS.2085 or g.24488.CDS.2644 or g.24488.CDS.1649 or g.24488.CDS.1310 or g.24488.CDS.2058 or g.24488.CDS.389 or g.24488.CDS.236)

70. glycine reversible transport via sodium symport
   Glycine [extracellular space] + Sodium [extracellular space] <=> Glycine [cytosol] + Sodium [cytosol]
   Genes: g.24488.CDS.155 or g.24488.CDS.151

71. guanine transport in via proton symport
   Guanine [extracellular space] + proton [extracellular space] => Guanine [cytosol] + proton [cytosol]

72. H2O Transport via Diffusion
   Water [extracellular space] <=> Water [cytosol]
   Genes: unknown gene

73. hydrogen transport
   Hydrogen [cytosol] <=> Hydrogen [extracellular space]

74. Heme transport via ABC system, EC 3.6.3.41
   ATP [cytosol] + Water [cytosol] + Protoheme [extracellular space] => ADP [cytosol] + proton [cytosol] + Protoheme [cytosol] + hydrogenphosphate [cytosol]
   Genes: unknown gene

75. hexanesulfonate transport via ABC system
   ATP [cytosol] + Water [cytosol] + hexanesulfonate [extracellular space] => ADP [cytosol] + proton [cytosol] + hexanesulfonate [cytosol] + hydrogenphosphate [cytosol]
   Genes: g.24488.CDS.1795 and unknown gene and g.24488.CDS.264

76. Mercury (Hg+2) ABC transporter
   ATP [cytosol] + Water [cytosol] + Hg2+ [cytosol] => ADP [cytosol] + proton [cytosol] + Hg2+ [extracellular space] + hydrogenphosphate [cytosol]
   Genes: g.24488.CDS.1954 or g.24488.CDS.1003

77. L-histidine reversible transport via proton symport
   proton [extracellular space] + L-histidine [extracellular space] <=> proton [cytosol] + L-histidine [cytosol]

78. Hypoxanthine Transport
   Hypoxanthine [extracellular space] <=> Hypoxanthine [cytosol]
   Genes: g.24488.CDS.33

79. L-isoleucine reversible transport via proton symport
   proton [extracellular space] + L-isoleucine [extracellular space] <=> proton [cytosol] + L-isoleucine [cytosol]
   Genes: g.24488.CDS.1905

80. Indole-3-acetate transport in via proton symport reversible
   proton [extracellular space] + indole-3-acetate [extracellular space] <=> proton [cytosol] + indole-3-acetate [cytosol]

81. Indole transport via proton symport, reversible
   proton [extracellular space] + Indole [extracellular space] <=> proton [cytosol] + Indole [cytosol]

82. isethionate transport via ABC system
   ATP [cytosol] + Water [cytosol] + Isethionic acid [extracellular space] => ADP [cytosol] + proton [cytosol] + Isethionic acid [cytosol] + hydrogenphosphate [cytosol]
   Genes: g.24488.CDS.1795 and g.24488.CDS.264 and unknown gene

83. L-cysteate transport via ABC system
   L-cysteate(1-) [extracellular space] + ATP [cytosol] + Water [cytosol] => L-cysteate(1-) [cytosol] + ADP [cytosol] + proton [cytosol] + hydrogenphosphate [cytosol]
   Genes: g.24488.CDS.264 and unknown gene and g.24488.CDS.1795

84. L-leucine reversible transport via proton symport
   proton [extracellular space] + L-leucine [extracellular space] <=> proton [cytosol] + L-leucine [cytosol]
   Genes: g.24488.CDS.1905

85. L-lysine reversible transport via proton symport
   proton [extracellular space] + L-lysinium(1+) [extracellular space] <=> proton [cytosol] + L-lysinium(1+) [cytosol]

86. maltose transport via PEP:Pyr PTS
   Maltose [extracellular space] + Phosphoenolpyruvate [cytosol] => Maltose 6-phosphate [cytosol] + pyruvate [cytosol]
   Genes: (g.24488.CDS.1782 or g.24488.CDS.1162 or g.24488.CDS.405) and unknown gene and (g.24488.CDS.1982 or g.24488.CDS.2497) and (g.24488.CDS.1782 or g.24488.CDS.405 or g.24488.CDS.1162)

87. D-mannose transport via PEP:Pyr PTS
   D-Mannose [extracellular space] + Phosphoenolpyruvate [cytosol] => D-Mannose 6-phosphate [cytosol] + pyruvate [cytosol]
   Genes: unknown genes and (g.24488.CDS.2497 or g.24488.CDS.1982) and unknown gene

88. L-methionyl-L-alanine transport via ABC system
   ATP [cytosol] + Water [cytosol] + L-methionyl-L-alanine [extracellular space] => ADP [cytosol] + proton [cytosol] + L-methionyl-L-alanine [cytosol] + hydrogenphosphate [cytosol]
   Genes: (g.24488.CDS.1843 or g.24488.CDS.1700) or g.24488.CDS.1086 or (g.24488.CDS.1574 or g.24488.CDS.1969) or (g.24488.CDS.1649 or g.24488.CDS.2058 or g.24488.CDS.1310 or g.24488.CDS.389 or g.24488.CDS.236 or g.24488.CDS.2261 or g.24488.CDS.301 or g.24488.CDS.2443 or g.24488.CDS.676 or g.24488.CDS.975 or g.24488.CDS.2644 or g.24488.CDS.1184 or g.24488.CDS.930 or g.24488.CDS.2085)

89. D-methionine transport via ABC system
   ATP [cytosol] + Water [cytosol] + D-Methionine [extracellular space] => ADP [cytosol] + proton [cytosol] + D-Methionine [cytosol] + hydrogenphosphate [cytosol]
   Genes: unknown gene and (g.24488.CDS.1368 or g.24488.CDS.1051) and g.24488.CDS.1594

90. L-methionine S-oxide transport via ABC system
   ATP [cytosol] + Water [cytosol] + L-Methionine Sulfoxide [extracellular space] => ADP [cytosol] + proton [cytosol] + L-Methionine Sulfoxide [cytosol] + hydrogenphosphate [cytosol]
   Genes: g.24488.CDS.1594 and unknown gene and (g.24488.CDS.1051 or g.24488.CDS.1368)

91. L-methionine-S-oxide reductase, reversible
   L-Methionine Sulfoxide + Reduced thioredoxin <=> Water + L-methionine + Oxidized thioredoxin  (cytosol)
   Genes: g.24488.CDS.2270

92. L-methionine R-oxide transport via ABC system
   ATP [cytosol] + Water [cytosol] + L-methionine-R-sulfoxide [extracellular space] => ADP [cytosol] + proton [cytosol] + L-methionine-R-sulfoxide [cytosol] + hydrogenphosphate [cytosol]
   Genes: unknown gene and (g.24488.CDS.1051 or g.24488.CDS.1368) and g.24488.CDS.1594

93. L-methionine transport via ABC system
   ATP [cytosol] + Water [cytosol] + L-methionine [extracellular space] => ADP [cytosol] + proton [cytosol] + L-methionine [cytosol] + hydrogenphosphate [cytosol]
   Genes: unknown gene and g.24488.CDS.1594 and (g.24488.CDS.1051 or g.24488.CDS.1368)

94. magnesium transport via ABC system, EC 3.6.3.2
   ATP [cytosol] + Water [cytosol] + magnesium [extracellular space] => ADP [cytosol] + proton [cytosol] + magnesium [cytosol] + hydrogenphosphate [cytosol]
   Genes: unknown gene

95. Menaquinone secretion (menaquinone 7)
   Menaquinone 7 [extracellular space] => Menaquinone 7 [cytosol]
   Genes: unknown gene

96. mannitol transport via PEP:Pyr PTS
   D-Mannitol [extracellular space] + Phosphoenolpyruvate [cytosol] => D-Mannitol 1-phosphate [cytosol] + pyruvate [cytosol]
   Genes: unknown gene and (g.24488.CDS.2080 or g.24488.CDS.1871) and (g.24488.CDS.2497 or g.24488.CDS.1982) and g.24488.CDS.2172 and g.24488.CDS.2172

97. manganese transport in via proton symport
   proton [extracellular space] + Mn2+ [extracellular space] => proton [cytosol] + Mn2+ [cytosol]
   Genes: unknown gene

98. MOPS transport via ABC system
   ATP [cytosol] + Water [cytosol] + 3-(n-Morpholino)Propanesulfonic Acid [extracellular space] => ADP [cytosol] + proton [cytosol] + 3-(n-Morpholino)Propanesulfonic Acid [cytosol] + hydrogenphosphate [cytosol]
   Genes: g.24488.CDS.264 and unknown gene and g.24488.CDS.1795

99. methanesulfonate transport via ABC system (periplasm)
   ATP [cytosol] + Water [cytosol] + methanesulfonate [extracellular space] => ADP [cytosol] + proton [cytosol] + methanesulfonate [cytosol] + hydrogenphosphate [cytosol]
   Genes: g.24488.CDS.1795 and unknown gene and g.24488.CDS.264

100. Nicotinic acid transport by proton symport reversible
   proton [cytosol] + Nicotinate [cytosol] <=> proton [extracellular space] + Nicotinate [extracellular space]

101. Sodium Proton Antiporter (H:Na Is 1:1)
   proton [extracellular space] + Sodium [cytosol] <=> proton [cytosol] + Sodium [extracellular space]
   Genes: g.24488.CDS.370 or (g.24488.CDS.370 and unknown gene)

102. Transport of Ammonium ion
   Ammonium [extracellular space] <=> Ammonium [cytosol]

103. NMN permease
   NMN [extracellular space] => NMN [cytosol]
   Genes: g.24488.CDS.2281

104. nitrate transport via ABC system
   ATP [cytosol] + Water [cytosol] + Nitrate [extracellular space] => ADP [cytosol] + proton [cytosol] + Nitrate [cytosol] + hydrogenphosphate [cytosol]
   Genes: g.24488.CDS.1533

105. O2 Transport (Diffusion)
   O2 [extracellular space] <=> O2 [cytosol]
   Genes: unknown gene

106. Octadecanoate transport via proton symport
   proton [extracellular space] + octadecanoate (n-C18:0) [extracellular space] => proton [cytosol] + octadecanoate (n-C18:0) [cytosol]
   Genes: unknown gene

107. Lead (Pb+2) ABC transporter
   ATP [cytosol] + Water [cytosol] + Lead [cytosol] => ADP [cytosol] + proton [cytosol] + Lead [extracellular space] + hydrogenphosphate [cytosol]
   Genes: g.24488.CDS.1003 or g.24488.CDS.1954

108. L-phenylalanine reversible transport via proton symport
   proton [extracellular space] + L-phenylalanine [extracellular space] <=> proton [cytosol] + L-phenylalanine [cytosol]

109. phosphate transport via ABC system, EC 3.6.3.27
   ATP [cytosol] + Water [cytosol] + hydrogenphosphate [extracellular space] => ADP [cytosol] + proton [cytosol] + 2 hydrogenphosphate [cytosol]
   Genes: g.24488.CDS.1516 and g.24488.CDS.1448 and g.24488.CDS.1448 and g.24488.CDS.1846

110. PIt7ir
   3 Sodium [extracellular space] + hydrogenphosphate [extracellular space] => 3 Sodium [cytosol] + hydrogenphosphate [cytosol]
   Genes: g.24488.CDS.769

111. propionate transporter, irreversible
   propionate [cytosol] => propionate [extracellular space]

112. L-proline transport via ABC system
   ATP [cytosol] + Water [cytosol] + L-proline [extracellular space] => ADP [cytosol] + proton [cytosol] + hydrogenphosphate [cytosol] + L-proline [cytosol]
   Genes: g.24488.CDS.1201 or g.24488.CDS.1792

113. Putrescine-ABC transport, EC 3.6.3.31
   ATP [cytosol] + Water [cytosol] + Putrescine [extracellular space] => ADP [cytosol] + proton [cytosol] + hydrogenphosphate [cytosol] + Putrescine [cytosol]
   Genes: g.24488.CDS.2622 and unknown gene and g.24488.CDS.2037 and g.24488.CDS.2340 and g.24488.CDS.2083 and unknown genes

114. Pyridoxamine transport via ECF transporter
   ATP [cytosol] + Water [cytosol] + Pyridoxamine [extracellular space] => ADP [cytosol] + proton [cytosol] + hydrogenphosphate [cytosol] + Pyridoxamine [cytosol]

115. Pyridoxine transport via ECF transporter
   ATP [cytosol] + Water [cytosol] + Pyridoxine [extracellular space] => ADP [cytosol] + proton [cytosol] + hydrogenphosphate [cytosol] + Pyridoxine [cytosol]

116. Pyridoxal transport via ECF transporter
   ATP [cytosol] + Water [cytosol] + Pyridoxal [extracellular space] => ADP [cytosol] + proton [cytosol] + hydrogenphosphate [cytosol] + Pyridoxal [cytosol]

117. Ubiquinone-8 uptake via ABC transporter
   ATP [cytosol] + Water [cytosol] + Ubiquinone-8 [extracellular space] => ADP [cytosol] + proton [cytosol] + hydrogenphosphate [cytosol] + Ubiquinone-8 [cytosol]

118. salicin transport via PEP:Pyr PTS
   Phosphoenolpyruvate [cytosol] + Salicin [extracellular space] => pyruvate [cytosol] + Salicin 6-phosphate [cytosol]
   Genes: unknown gene and (g.24488.CDS.1940 or g.24488.CDS.463) and (g.24488.CDS.1940 or g.24488.CDS.463) and (g.24488.CDS.1940 or g.24488.CDS.463) and (g.24488.CDS.2497 or g.24488.CDS.1982)

119. D sorbitol transport via PEPPyr PTS
   Phosphoenolpyruvate [cytosol] + D-glucitol [extracellular space] => pyruvate [cytosol] + D-Sorbitol 6-phosphate [cytosol]
   Genes: unknown genes and (g.24488.CDS.1982 or g.24488.CDS.2497) and unknown gene

120. L-serine reversible transport via proton symport
   proton [extracellular space] + L-serine [extracellular space] <=> proton [cytosol] + L-serine [cytosol]

121. Siroheme transport via ABC system
   ATP [cytosol] + Water [cytosol] + Siroheme [extracellular space] => ADP [cytosol] + proton [cytosol] + hydrogenphosphate [cytosol] + Siroheme [cytosol]

122. sulfate transport in via proton symport
   proton [extracellular space] + sulfate [extracellular space] <=> proton [cytosol] + sulfate [cytosol]
   Genes: unknown gene

123. spermidine transport via ABC system, EC 3.6.3.31
   ATP [cytosol] + Water [cytosol] + Spermidine [extracellular space] => ADP [cytosol] + proton [cytosol] + hydrogenphosphate [cytosol] + Spermidine [cytosol]
   Genes: g.24488.CDS.2037 and g.24488.CDS.2340 and unknown gene and g.24488.CDS.2083 and unknown gene and g.24488.CDS.2622 and unknown gene

124. succinate transport via proton symport
   proton [extracellular space] + Succinate [extracellular space] <=> proton [cytosol] + Succinate [cytosol]
   Genes: g.24488.CDS.973

125. sucrose transport via PEP:Pyr PTS
   Phosphoenolpyruvate [cytosol] + Sucrose [extracellular space] => pyruvate [cytosol] + Sucrose 6-phosphate [cytosol]
   Genes: g.24488.CDS.431 and g.24488.CDS.431 and (g.24488.CDS.1982 or g.24488.CDS.2497) and unknown gene

126. sulfoacetate transport via ABC system
   ATP [cytosol] + Water [cytosol] + sulfoacetate [extracellular space] => ADP [cytosol] + proton [cytosol] + hydrogenphosphate [cytosol] + sulfoacetate [cytosol]
   Genes: g.24488.CDS.1795 and g.24488.CDS.264 and unknown gene

127. taurine transport via ABC system, EC 3.6.3.36
   ATP [cytosol] + Water [cytosol] + Taurine [extracellular space] => ADP [cytosol] + proton [cytosol] + hydrogenphosphate [cytosol] + Taurine [cytosol]
   Genes: (g.24488.CDS.1795 and g.24488.CDS.264 and unknown gene) or g.24488.CDS.1533

128. Thiamine Transport in via Proton Antiport
   proton [cytosol] + Thiamin [extracellular space] <=> proton [extracellular space] + Thiamin [cytosol]
   Genes: g.24488.CDS.1128

129. L-threonine reversible transport via proton symport
   proton [extracellular space] + L-threonine [extracellular space] <=> proton [cytosol] + L-threonine [cytosol]

130. trehalose transport via PEP:Pyr PTS, EC 2.7.1.69
   Phosphoenolpyruvate [cytosol] + Trehalose [extracellular space] => pyruvate [cytosol] + alpha,alpha-Trehalose 6-phosphate [cytosol]
   Genes: (g.24488.CDS.2497 or g.24488.CDS.1982) and unknown genes

131. L-tryptophan reversible transport via proton symport
   proton [extracellular space] + L-tryptophan [extracellular space] <=> proton [cytosol] + L-tryptophan [cytosol]
   Genes: unknown gene

132. Tetradecanoate transport via proton symport
   proton [extracellular space] + tetradecanoate (n-C14:0) [extracellular space] => proton [cytosol] + tetradecanoate (n-C14:0) [cytosol]
   Genes: unknown gene

133. L-tyrosine reversible transport via proton symport
   proton [extracellular space] + L-tyrosine [extracellular space] <=> proton [cytosol] + L-tyrosine [cytosol]

134. uracil transport in via proton symport reversible
   proton [extracellular space] + uracil [extracellular space] <=> proton [cytosol] + uracil [cytosol]
   Genes: g.24488.CDS.1128

135. L-valine reversible transport via proton symport
   proton [extracellular space] + L-valine [extracellular space] <=> proton [cytosol] + L-valine [cytosol]
   Genes: g.24488.CDS.1905

136. zinc transport via ABC system, EC 3.6.3.5
   ATP [cytosol] + Water [cytosol] + Zinc [extracellular space] => ADP [cytosol] + proton [cytosol] + hydrogenphosphate [cytosol] + Zinc [cytosol]
   Genes: (g.24488.CDS.1333 or g.24488.CDS.1053) and g.24488.CDS.1439 and unknown gene

137. Major Facilitator (Mfs) Tcdb:2.A.18.6.3
   L-glutamate(1-) [extracellular space] + Sodium [extracellular space] => L-glutamate(1-) [cytosol] + Sodium [cytosol]
   Genes: (g.24488.CDS.2326 or g.24488.CDS.2264 or g.24488.CDS.2682) or g.24488.CDS.386 or g.24488.CDS.1823

138. Major Facilitator(MFS) TCDB:2.A.1.14.6
   Chloride [extracellular space] <=> Chloride [cytosol]
   Genes: g.24488.CDS.57 or g.24488.CDS.234

139. Copper transport via ABC system, EC 3.6.3.4
   ATP [cytosol] + Cu2+ [extracellular space] + Water [cytosol] => ADP [cytosol] + Cu2+ [cytosol] + proton [cytosol] + hydrogenphosphate [cytosol]
   Genes: g.24488.CDS.2178 or g.24488.CDS.1954 or g.24488.CDS.2300 or g.24488.CDS.1003

140. Copper export via ATPase, EC 3.6.3, 3.6.3.4
   ATP [cytosol] + Cu2+ [cytosol] + Water [cytosol] => ADP [cytosol] + Cu2+ [extracellular space] + proton [cytosol] + hydrogenphosphate [cytosol]
   Genes: g.24488.CDS.1954 or g.24488.CDS.2300 or g.24488.CDS.1003 or g.24488.CDS.2178

141. potassium transport via uniport reversible (facilitated diffusion)
   potassium [extracellular space] <=> potassium [cytosol]
   Genes: g.24488.CDS.1723

142. potassium proton antiporter irreversible
   proton [extracellular space] + potassium [cytosol] => proton [cytosol] + potassium [extracellular space]
   Genes: g.24488.CDS.867 or g.24488.CDS.305

143. D-ribose transport out via ABC system
   ATP [cytosol] + Water [cytosol] + D-ribose [cytosol] => ADP [cytosol] + proton [cytosol] + hydrogenphosphate [cytosol] + D-ribose [extracellular space]
   Genes: (g.24488.CDS.2618 or g.24488.CDS.2521) and unknown gene and (g.24488.CDS.71 or g.24488.CDS.2036 or g.24488.CDS.706 or g.24488.CDS.1821) and unknown gene

144. D-ribose transport via ABC system, EC 3.6.3.17
   ATP [cytosol] + Water [cytosol] + D-ribose [extracellular space] => ADP [cytosol] + proton [cytosol] + hydrogenphosphate [cytosol] + D-ribose [cytosol]
   Genes: unknown gene and (g.24488.CDS.71 or g.24488.CDS.2036 or g.24488.CDS.706 or g.24488.CDS.1821) and (g.24488.CDS.2521 or g.24488.CDS.2618) and unknown gene